One subsystem of AGORA2 Enterococcus mundtii ATCC 882, a genome-scale metabolic model of Enterococcus mundtii ATCC 882, version 2.01: 9 reactions and 9 genes.

1. 1,4-beta-D-Glucan glucohydrolase, EC 3.2.1.21
   cellobiose + Water -> 2 D-glucose  (cytosol)
   Genes: UAC_RS09945 or UAC_RS04525 or UAC_RS11820 or UAC_RS13180

2. beta-glucosidase (methyl-alpha-D-glucoside), EC 3.2.1.21
   Water + alpha-Methyl-D-glucoside <-> D-glucose + methanol  (cytosol)
   Genes: UAC_RS04525 or UAC_RS09945 or UAC_RS13180 or UAC_RS11820

3. beta-glucosidase, EC 3.2.1.21
   Water + beta-Methylglucoside <-> D-glucose + methanol  (cytosol)
   Genes: UAC_RS11820 or UAC_RS13180 or UAC_RS09945 or UAC_RS04525

4. Maltose phosphorylase, EC 2.4.1.8
   Maltose + hydrogenphosphate <-> beta D-Glucose 1-phosphate + D-glucose  (cytosol)
   Genes: UAC_RS12925 and UAC_RS12925

5. alpha,alpha-Trehalose:orthophosphate beta-D-glucosyltransferase, EC 2.4.1.64
   hydrogenphosphate + Trehalose <-> beta D-Glucose 1-phosphate + D-glucose  (cytosol)
   Genes: UAC_RS12925 and UAC_RS12925

6. Alpha-Glucosidase, EC 3.2.1.20
   Water + Maltose -> 2 D-glucose  (cytosol)
   Genes: UAC_RS08150

7. maltose-6-phosphate hydrolase, EC 3.2.1.122
   Water + Maltose 6-phosphate -> D-Glucose 6-phosphate + D-glucose  (cytosol)
   Genes: UAC_RS12800

8. maltose O-acetyltransferase, EC 2.3.1.79
   Acetyl-CoA + Maltose <-> Acetyl-maltose + Coenzyme A  (cytosol)
   Genes: UAC_RS02785

9. trehalose-6-phosphate hydrolase, EC 3.2.1.93
   Water + alpha,alpha-Trehalose 6-phosphate -> D-Glucose 6-phosphate + D-glucose  (cytosol)
   Genes: UAC_RS12750

Genes: UAC_RS09945, UAC_RS04525, UAC_RS11820, UAC_RS13180, UAC_RS08150, UAC_RS12800, UAC_RS02785, UAC_RS12925, UAC_RS12750

Subsystem: Starch and sucrose metabolism